One subsystem of Path2Models BMID000000142400, a genome-scale metabolic model of Enterococcus casseliflavus EC20: 6 reactions and 7 genes.
The model assigns no subsystems; reactions are grouped by the KEGG pathway of their KEGG reaction, so a group may be only a fragment of its pathway. Arrows are two-way because the pipeline did not curate directions.

- H(+) + ADP + phosphate + UDP-N-acetylmuramoyl-L-alanyl-D-glutamate(4-) <=> UDP-N-acetylmuramoyl-L-alaninate(3-) + ATP + D-glutamate in the intracellular. UDP-N-acetylmuramoyl-L-alanine:D-glutamate ligase(ADP-forming) (EC 6.3.2.9), encoded by ECBG_02832. KEGG R02783.
- L-glutamate <=> D-glutamate in the intracellular. glutamate racemase (EC 5.1.1.3), encoded by ECBG_01061. KEGG R00260.
- H(+) + UDP-N-acetylmuramoyl-L-alaninate(3-) + ADP + phosphate <=> ATP + L-alanine zwitterion + UDP-N-acetyl-alpha-D-muramate in the intracellular. UDP-N-acetylmuramate:L-alanine ligase (ADP-forming) (EC 6.3.2.8), encoded by ECBG_00865. KEGG R03193.
- H2O + L-glutamine zwitterion <=> NH4(+) + L-glutamate in the intracellular. L-Glutamine amidohydrolase (EC 1.4.1.13, 1.4.7.1, 3.5.1.2, 3.5.1.38, 4.3.3.6, 6.3.5.4, 6.3.5.5), encoded by ECBG_00046. KEGG R00256.
- H2O + NADP(+) + L-glutamate <=> H(+) + NH4(+) + 2-oxoglutarate + NADPH in the intracellular. L-Glutamate:NADP+ oxidoreductase (deaminating) (EC 1.4.1.13, 1.4.1.2, 1.4.1.3, 1.4.1.4), encoded by ECBG_02928 or ECBG_02843 or ECBG_02844. KEGG R00248.
- H2O + NAD(+) + L-glutamate <=> H(+) + NADH(2-) + NH4(+) + 2-oxoglutarate in the intracellular. L-glutamate:NAD+ oxidoreductase (deaminating) (EC 1.4.1.2, 1.4.1.3, 1.4.1.4), encoded by ECBG_02928 or ECBG_02843 or ECBG_02844. KEGG R00243.

Subsystem: D-Glutamine and D-glutamate metabolism